One subsystem of Clostridium difficile 630 (csbl/Jenior_CdifficileGENRE_2021), a genome-scale metabolic model of Clostridioides difficile 630: 3 reactions and 2 genes.
The model file names no subsystems; reactions are grouped by the subsystem or pathway that their identifiers have in BiGG, VMH, KEGG or MetaCyc, so a group may be only a fragment of its pathway.

1. 5-methyltetrahydrofolate:NADP+ oxidoreductase, EC 1.5.1.20
   NADP + 5-Methyltetrahydrofolate <-> NADPH + H+ + 5-10-Methylenetetrahydrofolate  (cytosol)
   Genes: 272563.8.peg.759

2. 5-methyltetrahydrofolate:NAD+ oxidoreductase, EC 1.5.1.20
   NAD + 5-Methyltetrahydrofolate <-> NADH + H+ + 5-10-Methylenetetrahydrofolate  (cytosol)
   Genes: 272563.8.peg.759

3. 5,6,7,8-Tetrahydrofolate:NADP+ oxidoreductase, EC 1.5.1.3
   NADP + Tetrahydrofolate <-> NADPH + H+ + Dihydrofolate  (cytosol)
   Genes: 272563.8.peg.2946

Genes: 272563.8.peg.759, 272563.8.peg.2946

Subsystem: One carbon pool by folate